Arginine and proline metabolism - Butyrate-producing bacterium SM4/1
KEGG pathway bprm00330
Organism: Butyrate-producing bacterium SM4/1 (Prokaryotes > Bacteria > Clostridia > unclassified Eubacteriales)
Projected from a reference pathway through KEGG orthologs, so not all of it need apply to this organism.
Only part of this genome's gene assignments is listed here.
Class: Metabolism > Amino acid metabolism

Reactions
Agmatine => N1-[(S)-3-amino-3-carboxypropyl]agmatine. N1-[(S)-3-amino-3-carboxypropyl]agmatine + NADP+ + H2O <=> Agmatine + L-Aspartate 4-semialdehyde + NADPH + H+ (R13291, EC 1.5.1.55). Catalysed by carboxyaminopropylagmatine dehydrogenase: CL3_09040.
Hydroxyproline => (S)-1-Pyrroline-5-carboxylate. Hydroxyproline <=> (S)-1-Pyrroline-5-carboxylate + H2O (R11819, EC 4.2.1.172). Catalysed by trans-4-hydroxy-L-proline dehydratase: CL3_28280.
L-erythro-4-Hydroxyglutamate => (4R)-4-Hydroxy-2-oxoglutarate. D-Aspartate + (4R)-4-Hydroxy-2-oxoglutarate <=> Oxaloacetate + L-erythro-4-Hydroxyglutamate (R05053, EC 2.6.1.21). Catalysed by D-alanine transaminase: CL3_34940.
